A KEGG organism pathway
Organism: Diaphorobacter sp. MNS-0 (Prokaryotes > Bacteria > Betaproteobacteria > Diaphorobacter)
The steps and any description are KEGG's general ones. This genome's genes are matched to them by orthology.
Only part of this genome's gene assignments is listed here.

Reactions:
Ethylbenzene => cis-1,2-Dihydro-3-ethylcatechol. Ethylbenzene + Oxygen + NADH + H+ <=> cis-1,2-Dihydro-3-ethylcatechol + NAD+ (R05440, EC 1.14.12.-). Catalysed by ethylbenzene dioxygenase ferredoxin component: K2L43_12705.

The pathway described above: Ethylbenzene degradation - Diaphorobacter sp. MNS-0
KEGG pathway dim00642
Class: Metabolism > Xenobiotics biodegradation and metabolism
